A KEGG organism pathway
Organism: Pseudoalteromonas translucida TAC125 (Prokaryotes > Bacteria > other Gammaproteobacteria > Pseudoalteromonas)
Derived from the reference map by orthology, which does not show that the pathway is active here.

## Genes
- PSHAa2247: putative Peptidylprolyl isomerase [K03767; EC 5.2.1.8]
- PSHAb0347: putative Peptidyl-prolyl cis-trans isomerase [K03767; EC 5.2.1.8]

The pathway described above: Viral life cycle - HIV-1 - Pseudoalteromonas translucida TAC125
KEGG pathway pha03250
Class: Genetic Information Processing > Information processing in viruses
